workspaceSIIIKEstillAddingMetsAndMBs12thSep (franciscozorrilla/Chalmers-iGEM2018): Reactions with no subsystem (part 3 of 3)
Organism: an organism or community that the file does not name
315 reactions and 168 genes.

214. inositolphosphotransferase (PI (1-18:1, 2-18:1) MIPC-A (C24)) (r_3355), EC 2.-.-.-
   mannosylinositol phosphorylceramide A (C24) + 1-phosphatidyl-1D-myo-inositol (1-18:1, 2-18:1) => inositol phosphomannosylinositol phosphoceramide A (C24) + diglyceride (1-18:1, 2-18:1)  (system)
   Genes: KQC44894.1
   Note: Included by getModelFromHomology

215. IPC synthase (PI (1-18:0, 2-16:1) ceramide-1 (C26)) (r_3438), EC 2.-.-.-
   ceramide-1 (C26) + 1-phosphatidyl-1D-myo-inositol (1-18:0, 2-16:1) => inositol-P-ceramide A (C26) + diglyceride (1-18:0, 2-16:1)  (system)
   Genes: KQC44633.1 and KQC42633.1
   Note: Included by getModelFromHomology

216. MIPC synthase (r_0748), EC 2.-.-.-, 2.4.-.-
   GDP-alpha-D-mannose + inositol-P-ceramide A (C26) => GDP + mannosylinositol phosphorylceramide A (C26)  (system)
   Genes: (KQC45452.1 and KQC40571.1) or KQC45567.1
   Note: Included by getModelFromHomology

217. inositolphosphotransferase (PI (1-16:0, 2-16:1) MIPC-A (C26)) (r_3356), EC 2.-.-.-
   mannosylinositol phosphorylceramide A (C26) + 1-phosphatidyl-1D-myo-inositol (1-16:0, 2-16:1) => inositol phosphomannosylinositol phosphoceramide A (C26) + diglyceride (1-16:0, 2-16:1)  (system)
   Genes: KQC44894.1
   Note: Included by getModelFromHomology

218. inositolphosphotransferase (PI (1-16:1, 2-16:1) MIPC-A (C26)) (r_3357), EC 2.-.-.-
   mannosylinositol phosphorylceramide A (C26) + 1-phosphatidyl-1D-myo-inositol (1-16:1, 2-16:1) => inositol phosphomannosylinositol phosphoceramide A (C26) + diglyceride (1-16:1, 2-16:1)  (system)
   Genes: KQC44894.1
   Note: Included by getModelFromHomology

219. inositolphosphotransferase (PI (1-18:1, 2-16:1) MIPC-A (C26)) (r_3359), EC 2.-.-.-
   mannosylinositol phosphorylceramide A (C26) + 1-phosphatidyl-1D-myo-inositol (1-18:1, 2-16:1) => inositol phosphomannosylinositol phosphoceramide A (C26) + diglyceride (1-18:1, 2-16:1)  (system)
   Genes: KQC44894.1
   Note: Included by getModelFromHomology

220. inositolphosphotransferase (PI (1-16:0, 2-18:1) MIPC-A (C26)) (r_3360), EC 2.-.-.-
   mannosylinositol phosphorylceramide A (C26) + 1-phosphatidyl-1D-myo-inositol (1-16:0, 2-18:1) => inositol phosphomannosylinositol phosphoceramide A (C26) + diglyceride (1-16:0, 2-18:1)  (system)
   Genes: KQC44894.1
   Note: Included by getModelFromHomology

221. inositolphosphotransferase (PI (1-16:1, 2-18:1) MIPC-A (C26)) (r_3361), EC 2.-.-.-
   mannosylinositol phosphorylceramide A (C26) + 1-phosphatidyl-1D-myo-inositol (1-16:1, 2-18:1) => inositol phosphomannosylinositol phosphoceramide A (C26) + diglyceride (1-16:1, 2-18:1)  (system)
   Genes: KQC44894.1
   Note: Included by getModelFromHomology

222. inositolphosphotransferase (PI (1-18:0, 2-18:1) MIPC-A (C26)) (r_3362), EC 2.-.-.-
   mannosylinositol phosphorylceramide A (C26) + 1-phosphatidyl-1D-myo-inositol (1-18:0, 2-18:1) => inositol phosphomannosylinositol phosphoceramide A (C26) + diglyceride (1-18:0, 2-18:1)  (system)
   Genes: KQC44894.1
   Note: Included by getModelFromHomology

223. inositolphosphotransferase (PI (1-18:1, 2-18:1) MIPC-A (C26)) (r_3363), EC 2.-.-.-
   mannosylinositol phosphorylceramide A (C26) + 1-phosphatidyl-1D-myo-inositol (1-18:1, 2-18:1) => inositol phosphomannosylinositol phosphoceramide A (C26) + diglyceride (1-18:1, 2-18:1)  (system)
   Genes: KQC44894.1
   Note: Included by getModelFromHomology

224. IPC synthase (PI (1-18:0, 2-16:1) ceramide-2 (C24)) (r_3462), EC 2.-.-.-
   ceramide-2 (C24) + 1-phosphatidyl-1D-myo-inositol (1-18:0, 2-16:1) => inositol-P-ceramide B (C24) + diglyceride (1-18:0, 2-16:1)  (system)
   Genes: KQC44633.1 and KQC42633.1
   Note: Included by getModelFromHomology

225. MIPC synthase (r_0751), EC 2.-.-.-, 2.4.-.-
   GDP-alpha-D-mannose + inositol-P-ceramide B (C24) => GDP + mannosylinositol phosphorylceramide B (C24)  (system)
   Genes: (KQC45452.1 and KQC40571.1) or KQC45567.1
   Note: Included by getModelFromHomology

226. inositolphosphotransferase (PI (1-16:0, 2-16:1) MIPC-B (C24)) (r_3380), EC 2.-.-.-
   mannosylinositol phosphorylceramide B (C24) + 1-phosphatidyl-1D-myo-inositol (1-16:0, 2-16:1) => inositol phosphomannosylinositol phosphoceramide B (C24) + diglyceride (1-16:0, 2-16:1)  (system)
   Genes: KQC44894.1
   Note: Included by getModelFromHomology

227. inositolphosphotransferase (PI (1-16:1, 2-16:1) MIPC-B (C24)) (r_3381), EC 2.-.-.-
   mannosylinositol phosphorylceramide B (C24) + 1-phosphatidyl-1D-myo-inositol (1-16:1, 2-16:1) => inositol phosphomannosylinositol phosphoceramide B (C24) + diglyceride (1-16:1, 2-16:1)  (system)
   Genes: KQC44894.1
   Note: Included by getModelFromHomology

228. inositolphosphotransferase (PI (1-18:1, 2-16:1) MIPC-B (C24)) (r_3383), EC 2.-.-.-
   mannosylinositol phosphorylceramide B (C24) + 1-phosphatidyl-1D-myo-inositol (1-18:1, 2-16:1) => inositol phosphomannosylinositol phosphoceramide B (C24) + diglyceride (1-18:1, 2-16:1)  (system)
   Genes: KQC44894.1
   Note: Included by getModelFromHomology

229. inositolphosphotransferase (PI (1-16:0, 2-18:1) MIPC-B (C24)) (r_3384), EC 2.-.-.-
   mannosylinositol phosphorylceramide B (C24) + 1-phosphatidyl-1D-myo-inositol (1-16:0, 2-18:1) => inositol phosphomannosylinositol phosphoceramide B (C24) + diglyceride (1-16:0, 2-18:1)  (system)
   Genes: KQC44894.1
   Note: Included by getModelFromHomology

230. inositolphosphotransferase (PI (1-16:1, 2-18:1) MIPC-B (C24)) (r_3385), EC 2.-.-.-
   mannosylinositol phosphorylceramide B (C24) + 1-phosphatidyl-1D-myo-inositol (1-16:1, 2-18:1) => inositol phosphomannosylinositol phosphoceramide B (C24) + diglyceride (1-16:1, 2-18:1)  (system)
   Genes: KQC44894.1
   Note: Included by getModelFromHomology

231. inositolphosphotransferase (PI (1-18:0, 2-18:1) MIPC-B (C24)) (r_3386), EC 2.-.-.-
   mannosylinositol phosphorylceramide B (C24) + 1-phosphatidyl-1D-myo-inositol (1-18:0, 2-18:1) => inositol phosphomannosylinositol phosphoceramide B (C24) + diglyceride (1-18:0, 2-18:1)  (system)
   Genes: KQC44894.1
   Note: Included by getModelFromHomology

232. inositolphosphotransferase (PI (1-18:1, 2-18:1) MIPC-B (C24)) (r_3387), EC 2.-.-.-
   mannosylinositol phosphorylceramide B (C24) + 1-phosphatidyl-1D-myo-inositol (1-18:1, 2-18:1) => inositol phosphomannosylinositol phosphoceramide B (C24) + diglyceride (1-18:1, 2-18:1)  (system)
   Genes: KQC44894.1
   Note: Included by getModelFromHomology

233. IPC synthase (PI (1-18:0, 2-16:1) ceramide-2 (C26)) (r_3470), EC 2.-.-.-
   ceramide-2 (C26) + 1-phosphatidyl-1D-myo-inositol (1-18:0, 2-16:1) => inositol-P-ceramide B (C26) + diglyceride (1-18:0, 2-16:1)  (system)
   Genes: KQC44633.1 and KQC42633.1
   Note: Included by getModelFromHomology

234. MIPC synthase (r_0752), EC 2.-.-.-, 2.4.-.-
   GDP-alpha-D-mannose + inositol-P-ceramide B (C26) => GDP + mannosylinositol phosphorylceramide B (C26)  (system)
   Genes: (KQC45452.1 and KQC40571.1) or KQC45567.1
   Note: Included by getModelFromHomology

235. inositolphosphotransferase (PI (1-16:0, 2-16:1) MIPC-B (C26)) (r_3388), EC 2.-.-.-
   mannosylinositol phosphorylceramide B (C26) + 1-phosphatidyl-1D-myo-inositol (1-16:0, 2-16:1) => inositol phosphomannosylinositol phosphoceramide B (C26) + diglyceride (1-16:0, 2-16:1)  (system)
   Genes: KQC44894.1
   Note: Included by getModelFromHomology

236. inositolphosphotransferase (PI (1-16:1, 2-16:1) MIPC-B (C26)) (r_3389), EC 2.-.-.-
   mannosylinositol phosphorylceramide B (C26) + 1-phosphatidyl-1D-myo-inositol (1-16:1, 2-16:1) => inositol phosphomannosylinositol phosphoceramide B (C26) + diglyceride (1-16:1, 2-16:1)  (system)
   Genes: KQC44894.1
   Note: Included by getModelFromHomology

237. inositolphosphotransferase (PI (1-18:1, 2-16:1) MIPC-B (C26)) (r_3391), EC 2.-.-.-
   mannosylinositol phosphorylceramide B (C26) + 1-phosphatidyl-1D-myo-inositol (1-18:1, 2-16:1) => inositol phosphomannosylinositol phosphoceramide B (C26) + diglyceride (1-18:1, 2-16:1)  (system)
   Genes: KQC44894.1
   Note: Included by getModelFromHomology

238. inositolphosphotransferase (PI (1-16:0, 2-18:1) MIPC-B (C26)) (r_3392), EC 2.-.-.-
   mannosylinositol phosphorylceramide B (C26) + 1-phosphatidyl-1D-myo-inositol (1-16:0, 2-18:1) => inositol phosphomannosylinositol phosphoceramide B (C26) + diglyceride (1-16:0, 2-18:1)  (system)
   Genes: KQC44894.1
   Note: Included by getModelFromHomology

239. inositolphosphotransferase (PI (1-16:1, 2-18:1) MIPC-B (C26)) (r_3393), EC 2.-.-.-
   mannosylinositol phosphorylceramide B (C26) + 1-phosphatidyl-1D-myo-inositol (1-16:1, 2-18:1) => inositol phosphomannosylinositol phosphoceramide B (C26) + diglyceride (1-16:1, 2-18:1)  (system)
   Genes: KQC44894.1
   Note: Included by getModelFromHomology

240. inositolphosphotransferase (PI (1-18:0, 2-18:1) MIPC-B (C26)) (r_3394), EC 2.-.-.-
   mannosylinositol phosphorylceramide B (C26) + 1-phosphatidyl-1D-myo-inositol (1-18:0, 2-18:1) => inositol phosphomannosylinositol phosphoceramide B (C26) + diglyceride (1-18:0, 2-18:1)  (system)
   Genes: KQC44894.1
   Note: Included by getModelFromHomology

241. inositolphosphotransferase (PI (1-18:1, 2-18:1) MIPC-B (C26)) (r_3395), EC 2.-.-.-
   mannosylinositol phosphorylceramide B (C26) + 1-phosphatidyl-1D-myo-inositol (1-18:1, 2-18:1) => inositol phosphomannosylinositol phosphoceramide B (C26) + diglyceride (1-18:1, 2-18:1)  (system)
   Genes: KQC44894.1
   Note: Included by getModelFromHomology

242. lysoPI acyltransferase (1-18:0, 2-18:1), ER membrane (r_2463), EC 2.3.-.-
   stearoyl-CoA + sn-2-acyl-1-lysophosphatidylinositol (18:1) <=> coenzyme A + 1-phosphatidyl-1D-myo-inositol (1-18:0, 2-18:1)  (system)
   Genes: KQC44950.1 or KQC45458.1
   Note: Included by getModelFromHomology

243. IPC synthase (PI (1-18:0, 2-18:1) ceramide-1 (C24)) (r_3434), EC 2.-.-.-
   ceramide-1 (C24) + 1-phosphatidyl-1D-myo-inositol (1-18:0, 2-18:1) => inositol-P-ceramide A (C24) + diglyceride (1-18:0, 2-18:1)  (system)
   Genes: KQC44633.1 and KQC42633.1
   Note: Included by getModelFromHomology

244. IPC synthase (PI (1-18:0, 2-18:1) ceramide-1 (C26)) (r_3442), EC 2.-.-.-
   ceramide-1 (C26) + 1-phosphatidyl-1D-myo-inositol (1-18:0, 2-18:1) => inositol-P-ceramide A (C26) + diglyceride (1-18:0, 2-18:1)  (system)
   Genes: KQC44633.1 and KQC42633.1
   Note: Included by getModelFromHomology

245. IPC synthase (PI (1-18:0, 2-18:1) ceramide-2 (C24)) (r_3466), EC 2.-.-.-
   ceramide-2 (C24) + 1-phosphatidyl-1D-myo-inositol (1-18:0, 2-18:1) => inositol-P-ceramide B (C24) + diglyceride (1-18:0, 2-18:1)  (system)
   Genes: KQC44633.1 and KQC42633.1
   Note: Included by getModelFromHomology

246. IPC synthase (PI (1-18:0, 2-18:1) ceramide-2 (C26)) (r_3474), EC 2.-.-.-
   ceramide-2 (C26) + 1-phosphatidyl-1D-myo-inositol (1-18:0, 2-18:1) => inositol-P-ceramide B (C26) + diglyceride (1-18:0, 2-18:1)  (system)
   Genes: KQC44633.1 and KQC42633.1
   Note: Included by getModelFromHomology

247. lysoPA phosphatase (16:0), cytoplasm (r_3240), EC 3.1.3.-, 3.1.3.4, 3.1.3.81
   H2O + 1-acyl-sn-glycerol 3-phosphate (16:0) => phosphate + 1-monoglyceride (16:0)  (system)
   Genes: KQC44070.1 or KQC44348.1 or KQC44507.1 or KQC44708.1
   Note: Included by getModelFromHomology

248. lysoPA phosphatase (16:1), cytoplasm (r_3241), EC 3.1.3.-, 3.1.3.4, 3.1.3.81
   H2O + 1-acyl-sn-glycerol 3-phosphate (16:1) => phosphate + 1-monoglyceride (16:1)  (system)
   Genes: KQC44070.1 or KQC44348.1 or KQC44507.1 or KQC44708.1
   Note: Included by getModelFromHomology

249. lysoPA phosphatase (18:0), cytoplasm (r_3242), EC 3.1.3.-, 3.1.3.4, 3.1.3.81
   H2O + 1-acyl-sn-glycerol 3-phosphate (18:0) => phosphate + 1-monoglyceride (18:0)  (system)
   Genes: KQC44070.1 or KQC44348.1 or KQC44507.1 or KQC44708.1
   Note: Included by getModelFromHomology

250. lysoPA phosphatase (18:1), cytoplasm (r_3243), EC 3.1.3.-, 3.1.3.4, 3.1.3.81
   H2O + 1-acyl-sn-glycerol 3-phosphate (18:1) => phosphate + 1-monoglyceride (18:1)  (system)
   Genes: KQC44070.1 or KQC44348.1 or KQC44507.1 or KQC44708.1
   Note: Included by getModelFromHomology

251. episteryl ester hydrolase (16:1), lipid particle (r_3254), EC 3.1.1.13
   H2O + episteryl palmitoleate => episterol + H+ + palmitoleate  (system)
   Genes: KQC42118.1 or KQC42147.1
   Note: Included by getModelFromHomology

252. palmitoleate [cytoplasm] SLIME rxn (r_3976)
   palmitoleate => 0.253405 fatty acid backbone + 0.254413 C16:1 chain  (system)

253. lipid pseudoreaction - backbone (r_4063)
   0.026583 ergosterol + 0.0069293 phosphatidylethanolamine backbone + 0.0069103 1-phosphatidyl-1D-myo-inositol backbone + 0.0068058 ergosterol ester backbone + 0.0014801 fatty acid backbone + 0.0059508 phosphatidyl-L-serine backbone + 0.025783 phosphatidylcholine backbone + 0.0068571 triglyceride backbone => lipid - backbones  (system)
   Note: Modeling reaction required for growth, gene unknown

254. lipid pseudoreaction - merge (r_2108)
   lipid - backbones + lipid - tails => lipid  (system)
   Note: Modeling reaction required for growth, gene unknown

255. lipid pseudoreaction - tail (r_4065)
   0.0080858 C16:0 chain + 0.02373 C16:1 chain + 0.0022663 C18:0 chain + 0.0087066 C18:1 chain => lipid - tails  (system)
   Note: Modeling reaction required for growth, gene unknown

256. episteryl ester hydrolase (18:1), lipid particle (r_3255), EC 3.1.1.13
   H2O + episteryl oleate => episterol + H+ + oleate  (system)
   Genes: KQC42118.1 or KQC42147.1
   Note: Included by getModelFromHomology

257. fecosteryl ester hydrolase (16:1), lipid particle (r_3256), EC 3.1.1.13
   H2O + fecosteryl palmitoleate => fecosterol + H+ + palmitoleate  (system)
   Genes: KQC42118.1 or KQC42147.1
   Note: Included by getModelFromHomology

258. fecosteryl ester hydrolase (18:1), lipid particle (r_3257), EC 3.1.1.13
   H2O + fecosteryl oleate => fecosterol + H+ + oleate  (system)
   Genes: KQC42118.1 or KQC42147.1
   Note: Included by getModelFromHomology

259. lanosteryl ester hydrolase (16:1), lipid particle (r_3258), EC 3.1.1.13
   H2O + lanosteryl palmitoleate => H+ + lanosterol + palmitoleate  (system)
   Genes: KQC42118.1 or KQC42147.1
   Note: Included by getModelFromHomology

260. lanosteryl ester hydrolase (18:1), lipid particle (r_3259), EC 3.1.1.13
   H2O + lanosteryl oleate => H+ + lanosterol + oleate  (system)
   Genes: KQC42118.1 or KQC42147.1
   Note: Included by getModelFromHomology

261. zymosteryl ester hydrolase (16:1), lipid particle (r_3260), EC 3.1.1.13
   H2O + zymosteryl palmitoleate => H+ + palmitoleate + zymosterol  (system)
   Genes: KQC42118.1 or KQC42147.1
   Note: Included by getModelFromHomology

262. zymosteryl ester hydrolase (18:1), lipid particle (r_3261), EC 3.1.1.13
   H2O + zymosteryl oleate => H+ + zymosterol + oleate  (system)
   Genes: KQC42118.1 or KQC42147.1
   Note: Included by getModelFromHomology

263. reduced glutathione via ABC system (r_0964), EC 3.1.-.-, 3.6.1.5, 3.6.3.14, 3.6.3.6
   ATP + H2O => ADP + H+ + phosphate  (system)
   Genes: (KQC41814.1 and KQC40847.1 and KQC40407.1) or (KQC44287.1 and KQC40653.1) or (KQC44287.1 and KQC44268.1 and KQC43861.1 and KQC43547.1 and KQC43533.1 and KQC42704.1 and KQC42514.1 and KQC40902.1) or (KQC45535.1 and KQC45130.1 and KQC40407.1) or KQC42088.1 or KQC42116.1 or KQC42531.1 or (KQC42796.1 and KQC40487.1) or KQC43608.1 or KQC43609.1 or KQC43628.1 or KQC44315.1 or KQC44838.1
   Note: Included by getModelFromHomology

264. IPC synthase (PI (1-16:0, 2-16:1) ceramide-1 (C24)) (r_3428), EC 2.-.-.-
   ceramide-1 (C24) + 1-phosphatidyl-1D-myo-inositol (1-16:0, 2-16:1) => inositol-P-ceramide A (C24) + diglyceride (1-16:0, 2-16:1)  (system)
   Genes: KQC44633.1 and KQC42633.1
   Note: Included by getModelFromHomology

265. IPC synthase (PI (1-16:1, 2-16:1) ceramide-1 (C24)) (r_3429), EC 2.-.-.-
   ceramide-1 (C24) + 1-phosphatidyl-1D-myo-inositol (1-16:1, 2-16:1) => inositol-P-ceramide A (C24) + diglyceride (1-16:1, 2-16:1)  (system)
   Genes: KQC44633.1 and KQC42633.1
   Note: Included by getModelFromHomology

266. IPC synthase (PI (1-18:1, 2-16:1) ceramide-1 (C24)) (r_3431), EC 2.-.-.-
   ceramide-1 (C24) + 1-phosphatidyl-1D-myo-inositol (1-18:1, 2-16:1) => inositol-P-ceramide A (C24) + diglyceride (1-18:1, 2-16:1)  (system)
   Genes: KQC44633.1 and KQC42633.1
   Note: Included by getModelFromHomology

267. IPC synthase (PI (1-16:0, 2-18:1) ceramide-1 (C24)) (r_3432), EC 2.-.-.-
   ceramide-1 (C24) + 1-phosphatidyl-1D-myo-inositol (1-16:0, 2-18:1) => inositol-P-ceramide A (C24) + diglyceride (1-16:0, 2-18:1)  (system)
   Genes: KQC44633.1 and KQC42633.1
   Note: Included by getModelFromHomology

268. IPC synthase (PI (1-16:1, 2-18:1) ceramide-1 (C24)) (r_3433), EC 2.-.-.-
   ceramide-1 (C24) + 1-phosphatidyl-1D-myo-inositol (1-16:1, 2-18:1) => inositol-P-ceramide A (C24) + diglyceride (1-16:1, 2-18:1)  (system)
   Genes: KQC44633.1 and KQC42633.1
   Note: Included by getModelFromHomology

269. IPC synthase (PI (1-18:1, 2-18:1) ceramide-1 (C24)) (r_3435), EC 2.-.-.-
   ceramide-1 (C24) + 1-phosphatidyl-1D-myo-inositol (1-18:1, 2-18:1) => inositol-P-ceramide A (C24) + diglyceride (1-18:1, 2-18:1)  (system)
   Genes: KQC44633.1 and KQC42633.1
   Note: Included by getModelFromHomology

270. IPC synthase (PI (1-16:0, 2-16:1) ceramide-1 (C26)) (r_3436), EC 2.-.-.-
   ceramide-1 (C26) + 1-phosphatidyl-1D-myo-inositol (1-16:0, 2-16:1) => inositol-P-ceramide A (C26) + diglyceride (1-16:0, 2-16:1)  (system)
   Genes: KQC44633.1 and KQC42633.1
   Note: Included by getModelFromHomology

271. IPC synthase (PI (1-16:1, 2-16:1) ceramide-1 (C26)) (r_3437), EC 2.-.-.-
   ceramide-1 (C26) + 1-phosphatidyl-1D-myo-inositol (1-16:1, 2-16:1) => inositol-P-ceramide A (C26) + diglyceride (1-16:1, 2-16:1)  (system)
   Genes: KQC44633.1 and KQC42633.1
   Note: Included by getModelFromHomology

272. IPC synthase (PI (1-18:1, 2-16:1) ceramide-1 (C26)) (r_3439), EC 2.-.-.-
   ceramide-1 (C26) + 1-phosphatidyl-1D-myo-inositol (1-18:1, 2-16:1) => inositol-P-ceramide A (C26) + diglyceride (1-18:1, 2-16:1)  (system)
   Genes: KQC44633.1 and KQC42633.1
   Note: Included by getModelFromHomology

273. IPC synthase (PI (1-16:0, 2-18:1) ceramide-1 (C26)) (r_3440), EC 2.-.-.-
   ceramide-1 (C26) + 1-phosphatidyl-1D-myo-inositol (1-16:0, 2-18:1) => inositol-P-ceramide A (C26) + diglyceride (1-16:0, 2-18:1)  (system)
   Genes: KQC44633.1 and KQC42633.1
   Note: Included by getModelFromHomology

274. IPC synthase (PI (1-16:1, 2-18:1) ceramide-1 (C26)) (r_3441), EC 2.-.-.-
   ceramide-1 (C26) + 1-phosphatidyl-1D-myo-inositol (1-16:1, 2-18:1) => inositol-P-ceramide A (C26) + diglyceride (1-16:1, 2-18:1)  (system)
   Genes: KQC44633.1 and KQC42633.1
   Note: Included by getModelFromHomology

275. IPC synthase (PI (1-18:1, 2-18:1) ceramide-1 (C26)) (r_3443), EC 2.-.-.-
   ceramide-1 (C26) + 1-phosphatidyl-1D-myo-inositol (1-18:1, 2-18:1) => inositol-P-ceramide A (C26) + diglyceride (1-18:1, 2-18:1)  (system)
   Genes: KQC44633.1 and KQC42633.1
   Note: Included by getModelFromHomology

276. IPC synthase (PI (1-16:0, 2-16:1) ceramide-2 (C24)) (r_3460), EC 2.-.-.-
   ceramide-2 (C24) + 1-phosphatidyl-1D-myo-inositol (1-16:0, 2-16:1) => inositol-P-ceramide B (C24) + diglyceride (1-16:0, 2-16:1)  (system)
   Genes: KQC44633.1 and KQC42633.1
   Note: Included by getModelFromHomology

277. IPC synthase (PI (1-16:1, 2-16:1) ceramide-2 (C24)) (r_3461), EC 2.-.-.-
   ceramide-2 (C24) + 1-phosphatidyl-1D-myo-inositol (1-16:1, 2-16:1) => inositol-P-ceramide B (C24) + diglyceride (1-16:1, 2-16:1)  (system)
   Genes: KQC44633.1 and KQC42633.1
   Note: Included by getModelFromHomology

278. IPC synthase (PI (1-18:1, 2-16:1) ceramide-2 (C24)) (r_3463), EC 2.-.-.-
   ceramide-2 (C24) + 1-phosphatidyl-1D-myo-inositol (1-18:1, 2-16:1) => inositol-P-ceramide B (C24) + diglyceride (1-18:1, 2-16:1)  (system)
   Genes: KQC44633.1 and KQC42633.1
   Note: Included by getModelFromHomology

279. IPC synthase (PI (1-16:0, 2-18:1) ceramide-2 (C24)) (r_3464), EC 2.-.-.-
   ceramide-2 (C24) + 1-phosphatidyl-1D-myo-inositol (1-16:0, 2-18:1) => inositol-P-ceramide B (C24) + diglyceride (1-16:0, 2-18:1)  (system)
   Genes: KQC44633.1 and KQC42633.1
   Note: Included by getModelFromHomology

280. IPC synthase (PI (1-16:1, 2-18:1) ceramide-2 (C24)) (r_3465), EC 2.-.-.-
   ceramide-2 (C24) + 1-phosphatidyl-1D-myo-inositol (1-16:1, 2-18:1) => inositol-P-ceramide B (C24) + diglyceride (1-16:1, 2-18:1)  (system)
   Genes: KQC44633.1 and KQC42633.1
   Note: Included by getModelFromHomology

281. IPC synthase (PI (1-18:1, 2-18:1) ceramide-2 (C24)) (r_3467), EC 2.-.-.-
   ceramide-2 (C24) + 1-phosphatidyl-1D-myo-inositol (1-18:1, 2-18:1) => inositol-P-ceramide B (C24) + diglyceride (1-18:1, 2-18:1)  (system)
   Genes: KQC44633.1 and KQC42633.1
   Note: Included by getModelFromHomology

282. IPC synthase (PI (1-16:0, 2-16:1) ceramide-2 (C26)) (r_3468), EC 2.-.-.-
   ceramide-2 (C26) + 1-phosphatidyl-1D-myo-inositol (1-16:0, 2-16:1) => inositol-P-ceramide B (C26) + diglyceride (1-16:0, 2-16:1)  (system)
   Genes: KQC44633.1 and KQC42633.1
   Note: Included by getModelFromHomology

283. IPC synthase (PI (1-16:1, 2-16:1) ceramide-2 (C26)) (r_3469), EC 2.-.-.-
   ceramide-2 (C26) + 1-phosphatidyl-1D-myo-inositol (1-16:1, 2-16:1) => inositol-P-ceramide B (C26) + diglyceride (1-16:1, 2-16:1)  (system)
   Genes: KQC44633.1 and KQC42633.1
   Note: Included by getModelFromHomology

284. IPC synthase (PI (1-18:1, 2-16:1) ceramide-2 (C26)) (r_3471), EC 2.-.-.-
   ceramide-2 (C26) + 1-phosphatidyl-1D-myo-inositol (1-18:1, 2-16:1) => inositol-P-ceramide B (C26) + diglyceride (1-18:1, 2-16:1)  (system)
   Genes: KQC44633.1 and KQC42633.1
   Note: Included by getModelFromHomology

285. IPC synthase (PI (1-16:0, 2-18:1) ceramide-2 (C26)) (r_3472), EC 2.-.-.-
   ceramide-2 (C26) + 1-phosphatidyl-1D-myo-inositol (1-16:0, 2-18:1) => inositol-P-ceramide B (C26) + diglyceride (1-16:0, 2-18:1)  (system)
   Genes: KQC44633.1 and KQC42633.1
   Note: Included by getModelFromHomology

286. IPC synthase (PI (1-16:1, 2-18:1) ceramide-2 (C26)) (r_3473), EC 2.-.-.-
   ceramide-2 (C26) + 1-phosphatidyl-1D-myo-inositol (1-16:1, 2-18:1) => inositol-P-ceramide B (C26) + diglyceride (1-16:1, 2-18:1)  (system)
   Genes: KQC44633.1 and KQC42633.1
   Note: Included by getModelFromHomology

287. IPC synthase (PI (1-18:1, 2-18:1) ceramide-2 (C26)) (r_3475), EC 2.-.-.-
   ceramide-2 (C26) + 1-phosphatidyl-1D-myo-inositol (1-18:1, 2-18:1) => inositol-P-ceramide B (C26) + diglyceride (1-18:1, 2-18:1)  (system)
   Genes: KQC44633.1 and KQC42633.1
   Note: Included by getModelFromHomology

288. 4-amino-5-hydroxymethyl-2-methylpyrimidine synthetase (r_1603)
   5'-phosphoribosyl-5-aminoimidazole + 2 H+ => 4-amino-5-hydroxymethyl-2-methylpyrimidine + glycolaldehyde + phosphate  (system)
   Genes: KQC41642.1 or KQC42832.1 or KQC43167.1 or KQC45181.1
   Note: Included by getModelFromHomology

289. 5-formyltetrahydrofolate:10-formyltetrahydrofolate isomerase (r_1624)
   5-formyltetrahydrofolic acid + ATP + H2O => 10-formyl-THF + ADP + H+ + phosphate  (system)
   Genes: KQC44215.1
   Note: Included by getModelFromHomology

290. L-tyrosine N-formyltransferase (r_0695)
   10-formyl-THF + L-tyrosine => H+ + N-formyl-L-tyrosine + THF  (system)
   Genes: KQC44598.1
   Note: Included by getModelFromHomology

291. bicarbonate formation (r_1667)
   carbon dioxide + H2O <=> bicarbonate + H+  (system)
   Genes: KQC41386.1
   Note: Included by getModelFromHomology

292. deoxyadenylate kinase (r_1729)
   ATP + dAMP <=> ADP + dADP  (system)
   Genes: KQC45113.1
   Note: Included by getModelFromHomology

293. diamine transaminase (r_1739)
   acetyl-CoA + spermine => coenzyme A + H+ + N(1)-acetylspermine  (system)
   Genes: KQC44895.1
   Note: Included by getModelFromHomology

294. pyridoxal kinase (r_2025)
   ATP + pyridoxal => ADP + H+ + pyridoxal 5'-phosphate  (system)
   Genes: KQC41328.1 or KQC44286.1
   Note: Included by getModelFromHomology

295. RNA pseudoreaction (r_4049)
   0.0421665 AMP + 0.0409749 CMP + 0.0421665 GMP + 0.0549082 UMP => RNA  (system)
   Genes: KQC40468.1 or KQC40767.1 or KQC40848.1 or KQC41445.1 or KQC41579.1 or KQC42628.1 or KQC42670.1 or KQC42939.1 or KQC42940.1 or KQC42968.1 or KQC43201.1 or KQC44584.1 or KQC44851.1 or KQC45053.1 or KQC45111.1 or KQC45260.1 or KQC45385.1 or KQC45673.1
   Note: Included by getModelFromHomology

296. DNA pseudoreaction (r_4050)
   0.0036 dAMP + 0.0024 dCMP + 0.0024 dGMP + 0.0036 dTMP => DNA  (system)
   Genes: KQC40630.1 or KQC40709.1 or KQC40778.1 or KQC40781.1 or KQC40839.1 or KQC40840.1 or KQC40942.1 or KQC40957.1 or KQC41007.1 or KQC41039.1 or KQC41141.1 or KQC41350.1 or KQC41454.1 or KQC41484.1 or KQC41566.1 or KQC42606.1 or KQC42758.1 or KQC42919.1 or KQC42982.1 or KQC43098.1 or KQC43105.1 or KQC43229.1 or KQC43235.1 or KQC44191.1 or KQC44597.1 or KQC44821.1 or KQC44929.1 or KQC45091.1 or KQC45101.1 or KQC45560.1
   Note: Included by getModelFromHomology

297. protein pseudoreaction (r_4047)
   0.45212 Ala-tRNA(Ala) + 0.1584 Arg-tRNA(Arg) + 0.10017 Asn-tRNA(Asn) + 0.29318 Asp-tRNA(Asp) + 0.0064696 Cys-tRNA(Cys) + 0.10384 Gln-tRNA(Gln) + 0.29739 Glu-tRNA(Glu) + 0.28617 Gly-tRNA(Gly) + 0.065343 His-tRNA(His) + 0.18988 Ile-tRNA(Ile) + 0.2921 Leu-tRNA(Leu) + 0.28208 Lys-tRNA(Lys) + 0.049924 Met-tRNA(Met) + 0.13198 Phe-tRNA(Phe) + 0.16228 Pro-tRNA(Pro) + 0.18266 Ser-tRNA(Ser) + 0.18859 Thr-tRNA(Thr) + 0.028035 Trp-tRNA(Trp) + 0.1005 Tyr-tRNA(Tyr) + 0.26073 Val-tRNA(Val) => 0.45212 tRNA(Ala) + 0.1584 tRNA(Arg) + 0.10017 tRNA(Asn) + 0.29318 tRNA(Asp) + 0.0064696 tRNA(Cys) + 0.10384 tRNA(Gln) + 0.29739 tRNA(Glu) + 0.28617 tRNA(Gly) + 0.065343 tRNA(His) + 0.18988 tRNA(Ile) + 0.2921 tRNA(Leu) + 0.28208 tRNA(Lys) + 0.049924 tRNA(Met) + 0.13198 tRNA(Phe) + 0.16228 tRNA(Pro) + 0.18266 tRNA(Ser) + 0.18859 tRNA(Thr) + 0.028035 tRNA(Trp) + 0.1005 tRNA(Tyr) + 0.26073 tRNA(Val) + protein  (system)
   Note: Modeling reaction required for growth, gene unknown

298. 1-phosphatidyl-1D-myo-inositol (1-16:1, 2-16:1) [cytoplasm] SLIME rxn (r_3964)
   1-phosphatidyl-1D-myo-inositol (1-16:1, 2-16:1) => 0.807012 1-phosphatidyl-1D-myo-inositol backbone + 0.508826 C16:1 chain  (system)

299. ergosteryl oleate [endoplasmic reticulum membrane] SLIME rxn (r_3972)
   ergosteryl oleate => 0.661108 ergosterol ester backbone + 0.282467 C18:1 chain  (system)

300. phosphatidyl-L-serine (1-18:0, 2-16:1) [endoplasmic reticulum membrane] SLIME rxn (r_3981)
   phosphatidyl-L-serine (1-18:0, 2-16:1) => 0.762018 phosphatidyl-L-serine backbone + 0.254413 C16:1 chain + 0.284483 C18:0 chain  (system)

301. phosphatidylcholine (1-16:0, 2-16:1) [endoplasmic reticulum membrane] SLIME rxn (r_3988)
   phosphatidylcholine (1-16:0, 2-16:1) => 0.732035 phosphatidylcholine backbone + 0.256429 C16:0 chain + 0.254413 C16:1 chain  (system)

302. phosphatidylcholine (1-16:1, 2-16:1) [endoplasmic reticulum membrane] SLIME rxn (r_3989)
   phosphatidylcholine (1-16:1, 2-16:1) => 0.730019 phosphatidylcholine backbone + 0.508826 C16:1 chain  (system)

303. phosphatidylcholine (1-18:0, 2-16:1) [endoplasmic reticulum membrane] SLIME rxn (r_3990)
   phosphatidylcholine (1-18:0, 2-16:1) => 0.744089 phosphatidylcholine backbone + 0.254413 C16:1 chain + 0.284483 C18:0 chain  (system)

304. phosphatidylcholine (1-18:1, 2-18:1) [endoplasmic reticulum membrane] SLIME rxn (r_3995)
   phosphatidylcholine (1-18:1, 2-18:1) => 0.770127 phosphatidylcholine backbone + 0.564934 C18:1 chain  (system)

305. phosphatidylethanolamine (1-16:1, 2-16:1) [endoplasmic reticulum membrane] SLIME rxn (r_3998)
   phosphatidylethanolamine (1-16:1, 2-16:1) => 0.687939 phosphatidylethanolamine backbone + 0.508826 C16:1 chain  (system)

306. phosphatidylethanolamine (1-18:1, 2-18:1) [endoplasmic reticulum membrane] SLIME rxn (r_4004)
   phosphatidylethanolamine (1-18:1, 2-18:1) => 0.744046 phosphatidylethanolamine backbone + 0.564934 C18:1 chain  (system)

307. triglyceride (1-16:1, 2-16:1, 3-16:1) [endoplasmic reticulum membrane] SLIME rxn (r_4016)
   triglyceride (1-16:1, 2-16:1, 3-16:1) => 0.801288 triglyceride backbone + 0.763239 C16:1 chain  (system)

308. L-glutamate 5-semialdehyde dehydratase (r_1887)
   L-glutamic 5-semialdehyde <=> 1-pyrroline-5-carboxylate + H+ + H2O  (system)

309. pyrimidine phosphatase (r_2030)
   5-amino-6-(5-phosphoribitylamino)uracil + H2O => 5-amino-6-(D-ribitylamino)uracil + phosphate  (system)

310. alcohol acetyltransferase (ethanol) (r_0159), EC 2.3.1.84
   acetyl-CoA + ethanol => coenzyme A + ethyl acetate  (system)
   Genes: KQC40808.1 or KQC43720.1
   Note: Included by getModelFromHomology

311. ethyl acetate-hydrolyzing esterase (r_0369), EC 3.1.-.-
   ethyl acetate + H2O => acetate + ethanol + H+  (system)
   Genes: KQC41030.1
   Note: Included by getModelFromHomology

312. alcohol acetyltransferase (isoamyl alcohol) (r_0160), EC 2.3.1.84
   acetyl-CoA + isoamylol => coenzyme A + isoamyl acetate  (system)
   Genes: KQC40808.1 or KQC43720.1
   Note: Included by getModelFromHomology

313. isoamyl acetate-hydrolyzing esterase (r_0656), EC 3.1.-.-
   H2O + isoamyl acetate => acetate + H+ + isoamylol  (system)
   Genes: KQC41030.1
   Note: Included by getModelFromHomology

314. alcohol acetyltransferase (isobutyl alcohol) (r_0161), EC 2.3.1.84
   acetyl-CoA + isobutanol => coenzyme A + isobutyl acetate  (system)
   Genes: KQC40808.1 or KQC43720.1
   Note: Included by getModelFromHomology

315. isobutyl acetate-hydrolyzing esterase (r_0657), EC 3.1.-.-
   H2O + isobutyl acetate => acetate + H+ + isobutanol  (system)
   Genes: KQC41030.1
   Note: Included by getModelFromHomology